thymine degradation in Pseudomonas putida KT2440
Subsystem of Generated from BioCyc Pathway/Genome Database (SystemsBioinformatics/pub-data), a genome-scale metabolic model of Pseudomonas putida KT2440. It holds 3 reactions and 5 genes.

- thymine + NADPH + H+ => 5,6-dihydrothymine + NADP+ in the CCO-CYTOSOL. 5,6-Dihydrothymine:NADP+ oxidoreductase (EC 1.3.1.2), encoded by (PP_4037) or (PP_4038). BIOCYC: RXN-11209
- 5,6-dihydrothymine + H2O => 3-(carbamoylamino)-2-methylpropanoate + H+ in the CCO-CYTOSOL. 5,6-Dihydrothymine amidohydrolase (EC 3.5.2.2), encoded by PP_4036. BIOCYC: RXN-11211
- 3-(carbamoylamino)-2-methylpropanoate + H2O + 2 H+ => (R)-3-amino-2-methylpropanoate + CO2 + ammonium in the CCO-CYTOSOL. 3-Ureidoisobutyrate amidohydrolase (EC 3.5.1.6), encoded by (PP_0614) or (PP_4034). BIOCYC: RXN-11210